Fatty acid biosynthesis in Eubacterium siraeum 70/3
Subsystem of Path2Models BMID000000142349, a genome-scale metabolic model of Eubacterium siraeum 70/3. It holds 42 reactions and 11 genes.
The model assigns no subsystems; reactions are grouped by the KEGG pathway of their KEGG reaction, so a group may be only a fragment of its pathway. Arrows are two-way because the pipeline did not curate directions.

1. Hexadecanoyl-[acyl-carrier protein]:malonyl-CoA C-acyltransferase(decarboxylating, oxoacyl- and enoyl-reducing), EC 1.3.1.9, 2.3.1.86
   H(+) + NADH(2-) + trans-Hexadec-2-enoyl-[acp] <=> NAD(+) + palmitoyl-[acyl-carrier protein]  (intracellular)
   Genes: EUS_26510
   KEGG R04969

2. R07762, EC 2.3.1.179, 2.3.1.199, 2.3.1.41
   CO(2) + 3-Oxostearoyl-[acp] + holo-[acyl-carrier protein] <=> carboxyacetyl-[acyl-carrier protein] + palmitoyl-[acyl-carrier protein]  (intracellular)
   Genes: EUS_26530
   KEGG R07762

3. Hexadecanoyl-[acyl-carrier protein:malonyl-CoA C-acyltransferase(decarboxylating, oxoacyl- and enoyl-reducing and thioester-hydrolysing), EC 1.3.1.10, 2.3.1.85
   H(+) + trans-Hexadec-2-enoyl-[acp] + NADPH <=> NADP(+) + palmitoyl-[acyl-carrier protein]  (intracellular)
   Genes: EUS_26510
   KEGG R04970

4. R07763, EC 1.1.1.100
   H(+) + 3-Oxostearoyl-[acp] + NADPH <=> 3-Hydroxyoctadecanoyl-[acp] + NADP(+)  (intracellular)
   Genes: EUS_12550 or EUS_26520
   KEGG R07763

5. R07764, EC 4.2.1.134
   H2O + (2E)-Octadecenoyl-[acp] <=> 3-Hydroxyoctadecanoyl-[acp]  (intracellular)
   Genes: EUS_26550
   KEGG R07764

6. (3R)-3-Hydroxypalmitoyl-[acyl-carrier-protein]:NADP+ oxidoreductase, EC 1.1.1.100, 2.3.1.85, 2.3.1.86
   H(+) + 3-oxopalmitoyl-[acyl-carrier protein] + NADPH <=> (3R)-3-Hydroxypalmitoyl-[acyl-carrier protein] + NADP(+)  (intracellular)
   Genes: EUS_12550 or EUS_26520
   KEGG R04543

7. (3R)-3-Hydroxypalmitoyl-[acyl-carrier-protein] hydro-lyase, EC 2.3.1.85, 2.3.1.86, 4.2.1.59, 4.2.1.61
   H2O + trans-Hexadec-2-enoyl-[acp] <=> (3R)-3-Hydroxypalmitoyl-[acyl-carrier protein]  (intracellular)
   Genes: EUS_26550
   KEGG R04544

8. (3R)-3-Hydroxytetradecanoyl-[acyl-carrier-protein]:NADP+ oxidoreductase, EC 1.1.1.100, 2.3.1.85, 2.3.1.86
   H(+) + 3-Oxotetradecanoyl-[acp] + NADPH <=> (3R)-3-Hydroxytetradecanoyl-[acyl-carrier protein] + NADP(+)  (intracellular)
   Genes: EUS_12550 or EUS_26520
   KEGG R04566

9. (3R)-3-Hydroxypalmitoyl-[acyl-carrier-protein] hydro-lyase, EC 2.3.1.85, 2.3.1.86, 4.2.1.59, 4.2.1.61
   H2O + trans-Tetradec-2-enoyl-[acp] <=> (3R)-3-Hydroxytetradecanoyl-[acyl-carrier protein]  (intracellular)
   Genes: EUS_26550
   KEGG R04568

10. (3R)-3-Hydroxydodecanoyl-[acyl-carrier-protein]:NADP+ oxidoreductase, EC 1.1.1.100, 2.3.1.85, 2.3.1.86
   H(+) + 3-Oxododecanoyl-[acp] + NADPH <=> (R)-3-Hydroxydodecanoyl-[acp] + NADP(+)  (intracellular)
   Genes: EUS_12550 or EUS_26520
   KEGG R04964

11. (3R)-3-Hydroxybutanoyl-[acyl-carrier-protein] hydro-lyase, EC 2.3.1.85, 2.3.1.86, 4.2.1.58, 4.2.1.59, 4.2.1.60, 4.2.1.61
   H2O + trans-Dodec-2-enoyl-[acp] <=> (R)-3-Hydroxydodecanoyl-[acp]  (intracellular)
   Genes: EUS_26550
   KEGG R04965

12. (3R)-3-Hydroxydecanoyl-[acyl-carrier-protein]:NADP+ oxidoreductase, EC 1.1.1.100, 2.3.1.85, 2.3.1.86
   H(+) + 3-Oxodecanoyl-[acp] + NADPH <=> (3R)-3-Hydroxydecanoyl-[acyl-carrier protein] + NADP(+)  (intracellular)
   Genes: EUS_12550 or EUS_26520
   KEGG R04534

13. (3R)-3-Hydroxybutanoyl-[acyl-carrier-protein] hydro-lyase, EC 2.3.1.85, 2.3.1.86, 4.2.1.58, 4.2.1.59, 4.2.1.60, 4.2.1.61
   H2O + trans-Dec-2-enoyl-[acp] <=> (3R)-3-Hydroxydecanoyl-[acyl-carrier protein]  (intracellular)
   Genes: EUS_26550
   KEGG R04535

14. (3R)-3-Hydroxyoctanoyl-[acyl-carrier-protein]:NADP+ oxidoreductase, EC 1.1.1.100, 2.3.1.85, 2.3.1.86
   H(+) + 3-Oxooctanoyl-[acp] + NADPH <=> (3R)-3-Hydroxyoctanoyl-[acyl-carrier protein] + NADP(+)  (intracellular)
   Genes: EUS_12550 or EUS_26520
   KEGG R04536

15. (3R)-3-Hydroxybutanoyl-[acyl-carrier-protein] hydro-lyase, EC 2.3.1.85, 2.3.1.86, 4.2.1.58, 4.2.1.59, 4.2.1.61
   H2O + trans-Oct-2-enoyl-[acp] <=> (3R)-3-Hydroxyoctanoyl-[acyl-carrier protein]  (intracellular)
   Genes: EUS_26550
   KEGG R04537

16. (3R)-3-Hydroxyhexanoyl-[acyl-carrier-protein]:NADP+ oxidoreductase, EC 1.1.1.100, 2.3.1.85, 2.3.1.86
   H(+) + 3-Oxohexanoyl-[acp] + NADPH <=> (R)-3-Hydroxyhexanoyl-[acp] + NADP(+)  (intracellular)
   Genes: EUS_12550 or EUS_26520
   KEGG R04953

17. (3R)-3-Hydroxybutanoyl-[acyl-carrier-protein] hydro-lyase, EC 2.3.1.85, 2.3.1.86, 4.2.1.58, 4.2.1.59
   H2O + trans-Hex-2-enoyl-[acp] <=> (R)-3-Hydroxyhexanoyl-[acp]  (intracellular)
   Genes: EUS_26550
   KEGG R04954

18. (3R)-3-Hydroxybutanoyl-[acyl-carrier protein]:NADP+ oxidoreductase, EC 1.1.1.100, 2.3.1.85, 2.3.1.86
   H(+) + acetoacetyl-[acyl-carrier protein] + NADPH <=> NADP(+) + (3R)-3-Hydroxybutanoyl-[acyl-carrier protein]  (intracellular)
   Genes: EUS_12550 or EUS_26520
   KEGG R04533

19. (3R)-3-Hydroxybutanoyl-[acyl-carrier-protein] hydro-lyase, EC 4.2.1.58, 4.2.1.59
   H2O + But-2-enoyl-[acyl-carrier protein] <=> (3R)-3-Hydroxybutanoyl-[acyl-carrier protein]  (intracellular)
   Genes: EUS_26550
   KEGG R04428

20. Tetradecanoyl-[acyl-carrier protein]:malonyl-CoA C-acyltransferase(decarboxylating, oxoacyl- and enoyl-reducing and thioester-hydrolysing), EC 1.3.1.10, 2.3.1.85
   H(+) + trans-Tetradec-2-enoyl-[acp] + NADPH <=> NADP(+) + myristoyl-[acyl-carrier protein]  (intracellular)
   Genes: EUS_26510
   KEGG R04967

21. Tetradecanoyl-[acyl-carrier protein]:malonyl-CoA C-acyltransferase(decarboxylating, oxoacyl- and enoyl-reducing), EC 1.3.1.9, 2.3.1.86
   H(+) + NADH(2-) + trans-Tetradec-2-enoyl-[acp] <=> myristoyl-[acyl-carrier protein] + NAD(+)  (intracellular)
   Genes: EUS_26510
   KEGG R04966

22. Tetradecanoyl-[acyl-carrier protein]:malonyl-[acyl-carrier-protein] C-acyltransferase (decarboxylating), EC 2.3.1.179, 2.3.1.180, 2.3.1.41, 2.3.1.85, 2.3.1.86
   CO(2) + 3-oxopalmitoyl-[acyl-carrier protein] + holo-[acyl-carrier protein] <=> carboxyacetyl-[acyl-carrier protein] + myristoyl-[acyl-carrier protein]  (intracellular)
   Genes: EUS_26530
   KEGG R04968

23. Acyl-[acyl-carrier-protein]:malonyl-[acyl-carrier-protein] C-acyltransferase (decarboxylating), EC 2.3.1.179, 2.3.1.180, 2.3.1.41, 2.3.1.85, 2.3.1.86
   acetyl-[acyl-carrier protein] + carboxyacetyl-[acyl-carrier protein] <=> acetoacetyl-[acyl-carrier protein] + CO(2) + holo-[acyl-carrier protein]  (intracellular)
   Genes: EUS_26500 or EUS_26530
   KEGG R04355

24. acetyl-CoA:[acyl-carrier-protein] S-acetyltransferase, EC 2.3.1.179, 2.3.1.180, 2.3.1.38, 2.3.1.41, 2.3.1.85, 2.3.1.86
   CoA + acetyl-[acyl-carrier protein] <=> acetyl-CoA(4-) + holo-[acyl-carrier protein]  (intracellular)
   Genes: EUS_26500
   KEGG R01624

25. dodecanoyl-[acyl-carrier-protein]:malonyl-[acyl-carrier-protein] C-acyltransferase (decarboxylating), EC 2.3.1.179, 2.3.1.180, 2.3.1.41, 2.3.1.85, 2.3.1.86
   CO(2) + 3-Oxotetradecanoyl-[acp] + holo-[acyl-carrier protein] <=> carboxyacetyl-[acyl-carrier protein] + a dodecanoyl-[acp]  (intracellular)
   Genes: EUS_26530
   KEGG R04726

26. Dodecanoyl-[acyl-carrier protein]:malonyl-CoA C-acyltransferase(decarboxylating, oxoacyl- and enoyl-reducing), EC 1.3.1.9, 2.3.1.86
   H(+) + NADH(2-) + trans-Dodec-2-enoyl-[acp] <=> a dodecanoyl-[acp] + NAD(+)  (intracellular)
   Genes: EUS_26510
   KEGG R04724

27. Dodecanoyl-[acyl-carrier protein]: malonyl-CoA C-acyltransferase(decarboxylating, oxoacyl- and enoyl-reducing and thioester-hydrolysing), EC 1.3.1.10, 2.3.1.85
   H(+) + trans-Dodec-2-enoyl-[acp] + NADPH <=> NADP(+) + a dodecanoyl-[acp]  (intracellular)
   Genes: EUS_26510
   KEGG R04725

28. Decanoyl-[acyl-carrier protein]:malonyl-CoA C-acyltransferase(decarboxylating, oxoacyl- and enoyl-reducing and thioester-hydrolysing), EC 1.3.1.10, 2.3.1.85
   H(+) + trans-Dec-2-enoyl-[acp] + NADPH <=> decanoyl-[acyl-carrier protein] + NADP(+)  (intracellular)
   Genes: EUS_26510
   KEGG R04962

29. Decanoyl-[acyl-carrier protein]:malonyl-CoA C-acyltransferase(decarboxylating, oxoacyl- and enoyl-reducing), EC 1.3.1.9, 2.3.1.86
   H(+) + NADH(2-) + trans-Dec-2-enoyl-[acp] <=> decanoyl-[acyl-carrier protein] + NAD(+)  (intracellular)
   Genes: EUS_26510
   KEGG R04961

30. Decanoyl-[acyl-carrier protein]:malonyl-[acyl-carrier-protein] C-acyltransferase (decarboxylating), EC 2.3.1.179, 2.3.1.180, 2.3.1.41, 2.3.1.85, 2.3.1.86
   CO(2) + 3-Oxododecanoyl-[acp] + holo-[acyl-carrier protein] <=> decanoyl-[acyl-carrier protein] + carboxyacetyl-[acyl-carrier protein]  (intracellular)
   Genes: EUS_26530
   KEGG R04963

31. Octanoyl-[acyl-carrier protein]:malonyl-[acyl-carrier-protein] C-acyltransferase (decarboxylating), EC 2.3.1.179, 2.3.1.180, 2.3.1.41, 2.3.1.85, 2.3.1.86
   CO(2) + 3-Oxodecanoyl-[acp] + holo-[acyl-carrier protein] <=> carboxyacetyl-[acyl-carrier protein] + octanoyl-[acyl-carrier protein]  (intracellular)
   Genes: EUS_26530
   KEGG R04960

32. hexanoyl-[acyl-carrier protein]:malonyl-[acyl-carrier-protein] C-acyltransferase (decarboxylating), EC 2.3.1.179, 2.3.1.180, 2.3.1.41, 2.3.1.85, 2.3.1.86
   CO(2) + 3-Oxooctanoyl-[acp] + holo-[acyl-carrier protein] <=> carboxyacetyl-[acyl-carrier protein] + Hexanoyl-[acp]  (intracellular)
   Genes: EUS_26530
   KEGG R04957

33. Hexanoyl-[acyl-carrier protein]:malonyl-CoA C-acyltransferase(decarboxylating, oxoacyl- and enoyl-reducing), EC 1.3.1.9, 2.3.1.86
   H(+) + NADH(2-) + trans-Hex-2-enoyl-[acp] <=> Hexanoyl-[acp] + NAD(+)  (intracellular)
   Genes: EUS_26510
   KEGG R04955

34. Hexanoyl-[acyl-carrier protein]:oxoacyl- and enoyl-reducing and thioester-hydrolysing), EC 1.3.1.10, 2.3.1.85
   H(+) + trans-Hex-2-enoyl-[acp] + NADPH <=> Hexanoyl-[acp] + NADP(+)  (intracellular)
   Genes: EUS_26510
   KEGG R04956

35. Octanoyl-[acyl-carrier protein]:malonyl-CoA C-acyltransferase(decarboxylating, oxoacyl- and enoyl-reducing and thioester-hydrolysing), EC 1.3.1.10, 2.3.1.85
   H(+) + trans-Oct-2-enoyl-[acp] + NADPH <=> NADP(+) + octanoyl-[acyl-carrier protein]  (intracellular)
   Genes: EUS_26510
   KEGG R04959

36. Butyryl-[acyl-carrier protein]:malonyl-CoA C-acyltransferase(decarboxylating, oxoacyl- and enoyl-reducing and thioester-hydrolysing), EC 1.3.1.10
   H(+) + But-2-enoyl-[acyl-carrier protein] + NADPH <=> Butyryl-[acp] + NADP(+)  (intracellular)
   Genes: EUS_26510
   KEGG R04430

37. Butyryl-[acyl-carrier protein]:malonyl-CoA C-acyltransferase(decarboxylating, oxoacyl- and enoyl-reducing), EC 1.3.1.9, 2.3.1.86
   H(+) + NADH(2-) + But-2-enoyl-[acyl-carrier protein] <=> Butyryl-[acp] + NAD(+)  (intracellular)
   Genes: EUS_26510
   KEGG R04429

38. butyryl-[acyl-carrier protein]:malonyl-[acyl-carrier-protein] C-acyltransferase (decarboxylating), EC 2.3.1.179, 2.3.1.180, 2.3.1.41, 2.3.1.85, 2.3.1.86
   CO(2) + 3-Oxohexanoyl-[acp] + holo-[acyl-carrier protein] <=> carboxyacetyl-[acyl-carrier protein] + Butyryl-[acp]  (intracellular)
   Genes: EUS_26530
   KEGG R04952

39. Malonyl-CoA:[acyl-carrier-protein] S-malonyltransferase, EC 2.3.1.0, 2.3.1.39, 2.3.1.85, 2.3.1.86
   CoA + carboxyacetyl-[acyl-carrier protein] <=> malonyl-CoA(5-) + holo-[acyl-carrier protein]  (intracellular)
   Genes: EUS_26490
   KEGG R01626

40. Acetyl-CoA:carbon-dioxide ligase (ADP-forming), EC 6.4.1.2
   H(+) + malonyl-CoA(5-) + ADP + phosphate <=> acetyl-CoA(4-) + ATP + bicarbonate  (intracellular)
   Genes: EUS_26540 or EUS_26560 or EUS_26570 or EUS_26580
   KEGG R00742

41. Octanoyl-[acyl-carrier protein]:malonyl-CoA C-acyltransferase(decarboxylating, oxoacyl- and enoyl-reducing), EC 1.3.1.9, 2.3.1.86
   H(+) + NADH(2-) + trans-Oct-2-enoyl-[acp] <=> NAD(+) + octanoyl-[acyl-carrier protein]  (intracellular)
   Genes: EUS_26510
   KEGG R04958

42. R07765, EC 1.3.1.93
   H(+) + NADH(2-) + (2E)-Octadecenoyl-[acp] <=> Octadecanoyl-[acyl-carrier protein] + NAD(+)  (intracellular)
   Genes: EUS_26510
   KEGG R07765

Genes: EUS_26510, EUS_26550, EUS_26530, EUS_12550, EUS_26520, EUS_26500, EUS_26490, EUS_26540, EUS_26560, EUS_26570, EUS_26580